Pyrimidine metabolism in Streptococcus salivarius NCTC 8618
Subsystem of EMBL GEMs Streptococcus salivarius NCTC 8618, a genome-scale metabolic model of Streptococcus salivarius NCTC 8618. It holds 4 reactions and 3 genes.
The model file names no subsystems; reactions are grouped by the subsystem or pathway that their identifiers have in BiGG, VMH, KEGG or MetaCyc, so a group may be only a fragment of its pathway.

reaction | equation | compartment | EC | gene rule | PMID
DCMP deaminase | DCMP + H+ + H2O <-> DUMP + Ammonium | cytosol | 3.5.4.12 | WP_002884736.1 | -
Pyrimidine-nucleoside phosphorylase (cytosine) | Cytosine + Alpha-D-Ribose 1-phosphate -> Cytidine + Phosphate | cytosol | 2.4.2.2 | WP_014634600.1 | -
ITP:cytidine 5'-phosphotransferase | Cytidine + ITP -> CMP + H+ + IDP | cytosol | 2.7.1.48 | WP_002890688.1 | -
Uridine kinase (ITP:Uridine) | ITP + Uridine -> H+ + IDP + UMP | cytosol | 2.7.1.48 | WP_002890688.1 | -